Pyruvate metabolism in Escherichia coli KTE54
Subsystem of AGORA2 Escherichia coli KTE54, a genome-scale metabolic model of Escherichia coli KTE54, version 2.01. It holds 34 reactions and 69 genes.

reaction | equation | compartment | EC | gene rule | PMID
L-Citramalyl-CoA hydro-lyase | (3S)-citramalyl-CoA(5-) ⇌ H2O + itaconyl-CoA(5-) | cytosol | - | A1SG_RS19055 | -
aldehyde dehydrogenase (aminoacetaldehyde, nad[c]) | Aminoacetaldehyde + H2O + NAD+ ⇌ Glycine + 2 H+ + NADH | cytosol | 1.2.1.3 | WP_001309845.1 or WP_001075682.1 or WP_000115926.1 or WP_000153502.1 | -
(R)-Acetoin racemase | (R)-Acetoin ⇌ (S)-Acetoin | cytosol | - | A1SG_RS20860 or WP_000816280.1 | -
2-Oxogluterate synthase | CO2 + NADH + Succinyl-CoA → 2-Oxoglutarate + CoA + NAD+ | cytosol | 1.2.4.2, 1.8.1.4, 2.3.1.61 | A1SG_RS12055 or A1SG_RS12050 | -
alcohol dehydrogenase (glycerol) | D-Glyceraldehyde + H+ + NADH ⇌ Glycerol + NAD+ | cytosol | 1.1.1.1 | A1SG_RS16240 or WP_001058802.1 or A1SG_RS19625 or A1SG_RS08685 or WP_000645191.1 or A1SG_RS09585 or WP_001362455.1 or WP_000061765.1 or A1SG_RS13940 | -
Lactaldehyde Dehydrogenase | H2O + (S)-lactaldehyde + NAD+ → 2 H+ + L-lactate + NADH | cytosol | 1.2.1.22 | A1SG_RS19630 or A1SG_RS09005 | -
S lactate acetaldehyde lyase formate forming | L-lactate → Acetaldehyde + Formate | cytosol | - | A1SG_RS15780 | -
acetaldehyde dehydrogenase (acetylating) | Acetaldehyde + CoA + NAD+ ⇌ Acetyl-CoA + H+ + NADH | cytosol | 1.2.1.10 | A1SG_RS04105 or A1SG_RS09585 or WP_000044321.1 | -
Acetyl-CoA:carbon-dioxide ligase (ADP-forming) | Acetyl-CoA + Carboxybiotin-carboxyl-carrier protein → Holocarboxylase (biotin covalent bound to Lys residue of apoC) + Malonyl-CoA | cytosol | 6.4.1.2 | A1SG_RS14770 and A1SG_RS04650 | -
Pyruvate-flavodoxin oxidoreductase (EC 1.2.7.-) | Acetyl-CoA + CO2 + Reduced ferredoxin ⇌ CoA + Oxidized ferredoxin + H+ + Pyruvate | cytosol | 1.2.7.1 | A1SG_RS09105 | -
2-aceto-2-hydroxybutanoate synthase | 2-Oxobutanoate + H+ + Pyruvate → (S)-2-Aceto-2-hydroxybutanoate + CO2 | cytosol | 2.2.1.6 | WP_000168467.1 | -
4-hydroxy-2-oxohexanoate pyruvate-lyase (propanal-forming) | Propanal + Pyruvate ⇌ 4-Hydroxy-2-oxohexanoate | cytosol | - | A1SG_RS13820 or WP_001013499.1 | -
D-Lactate Dehydrogenase | D-lactate + NAD+ ⇌ H+ + NADH + Pyruvate | cytosol | 1.1.1.28 | (WP_001588117.1 or A1SG_RS09090 or A1SG_RS05550) or (A1SG_RS05550 or WP_001588117.1 or A1SG_RS09090) | -
pyruvate formate lyase | CoA + Pyruvate → Acetyl-CoA + Formate | cytosol | 2.3.1.54 | (A1SG_RS11470 or A1SG_RS17795 or A1SG_RS00730) or (A1SG_RS11065 or A1SG_RS11465 or A1SG_RS17790) | -
phosphotransacetylase | Acetyl-CoA + phosphate ⇌ Acetyl phosphate + CoA | cytosol | 2.3.1.8 | WP_000582992.1 or WP_000086716.1 or A1SG_RS04745 | -
acetate kinase | Acetate + ATP ⇌ Acetyl phosphate + ADP | cytosol | 2.7.2.1 | (A1SG_RS00725 or A1SG_RS04750 or WP_000095707.1) or (WP_001297162.1 or A1SG_RS00725) | -
acylphosphatase (2) | Acetyl phosphate + H2O → Acetate + H+ + phosphate | cytosol | 3.6.1.7 | A1SG_RS10760 | -
Pyrophosphate:acetate phosphotransferase | Acetate + Diphosphate → Acetyl phosphate + phosphate | cytosol | - | A1SG_RS13975 or A1SG_RS13015 or WP_001587867.1 or WP_000661629.1 | -
Formate-hydrogen lyase | Formate + H+ → CO2 + Hydrogen | cytosol | 1.2.1.2, 1.12.1.2 | - | -
pyruvate oxidase | H2O + Pyruvate + Ubiquinone-8 → Acetate + CO2 + Ubiquinol-8 | cytosol | 1.2.2.2 | A1SG_RS11205 | -
pyruvate oxidase | H+ + O2 + phosphate + Pyruvate → Acetyl phosphate + CO2 + Hydrogen peroxide | cytosol | 1.2.3.3 | WP_000815359.1 | -
L-Lactate dehydrogenase, irreversible | 2 Ferricytochrome c + L-lactate → 2 Ferrocytochrome C + 2 H+ + Pyruvate | cytosol | - | A1SG_RS19545 | -
L-Lactate dehydrogenase (ubiquinone) | L-lactate + Ubiquinone-8 → Pyruvate + Ubiquinol-8 | cytosol | 1.1.2.3 | A1SG_RS19545 | -
L-Lactate dehydrogenase (menaquinone) | L-lactate + Menaquinone 8 → Menaquinol 8 + Pyruvate | cytosol | 1.1.2.3 | A1SG_RS19545 | -
Lactaldehyde reductase (glycolaldehyde) | glycolaldehyde + H+ + NADH ⇌ 1,2-Ethanediol + NAD+ | cytosol | - | WP_000013588.1 or A1SG_RS02495 | -
Malic Enzyme (NADP) | L-malate + NADP+ → CO2 + NADPH + Pyruvate | cytosol | 1.1.1.40 | A1SG_RS04065 | -
Dihydroxyacetone phosphotransferase | glycerone + Phosphoenolpyruvate → Dihydroxyacetone phosphate + Pyruvate | cytosol | 2.7.1.121 | A1SG_RS09790 or A1SG_RS09790 or A1SG_RS09790 or A1SG_RS09785 or A1SG_RS09790 or A1SG_RS09780 | -
Methylglyoxal Synthase | Dihydroxyacetone phosphate → methylglyoxal + phosphate | cytosol | 4.2.3.3 | WP_001309396.1 or A1SG_RS10785 | -
Lactoylglutathione Lyase | Reduced glutathione + methylglyoxal → (R)-S-lactoylglutathionate(1-) | cytosol | 4.4.1.5 | A1SG_RS07930 or WP_001237796.1 | -
Hydroxyacylglutathione Hydrolase | H2O + (R)-S-lactoylglutathionate(1-) → Reduced glutathione + H+ + D-lactate | cytosol | 3.1.2.6 | WP_001052736.1 or A1SG_RS14635 | -
D-Lactate dehydrogenase irreversible | 2 Ferricytochrome c + D-lactate → 2 Ferrocytochrome C + 2 H+ + Pyruvate | cytosol | 1.1.2.4, 1.1.2.5 | A1SG_RS05550 or A1SG_RS09090 or WP_001588117.1 | -
D-lactate dehydrogenase | D-lactate + Ubiquinone-8 → Pyruvate + Ubiquinol-8 | cytosol | 1.1.2.4 | A1SG_RS05550 or WP_001588117.1 or A1SG_RS09090 | -
phosphoenolpyruvate carboxylase | CO2 + H2O + Phosphoenolpyruvate → H+ + Oxaloacetate + phosphate | cytosol | 4.1.1.31 | A1SG_RS17770 or WP_001005579.1 | -
Pyrophosphate:oxaloacetate carboxy-lyase (transphosphorylating) | Oxaloacetate + Diphosphate → CO2 + Phosphoenolpyruvate + phosphate | cytosol | - | WP_000122074.1 or A1SG_RS01840 | -